2-Oxocarboxylic acid metabolism - Thermococcus litoralis
KEGG pathway tlt01210
Organism: Thermococcus litoralis (Prokaryotes > Archaea > Methanobacteriota > Thermococcus)
Projected from a reference pathway through KEGG orthologs, so not all of it need apply to this organism.
Class: Pathway map

2-Oxocarboxylic acids, also called 2-oxo acids and alpha-keto acids, are the most elementary set of metabolites that includes pyruvate (2-oxopropanoate), 2-oxobutanoate, oxaloacetate (2-oxosuccinate) and 2-oxoglutarate. This diagram illustrates the architecture of chain extension and modification reaction modules for 2-oxocarboxylic acids. The chain extension module RM001 is a tricarboxylic pathway where acetyl-CoA derived carbon is used to extend the chain length by one. The chain modification modules RM002 (including RM032) and RM033, together with a reductive amination step (RC00006 or RC00036), generate basic and branched-chain amino acids, respectively. The modification module RM030 is used in the biosynthesis of glucosinolates, a class of plant secondary metabolites, for conversion to oxime followed by addition of thio-glucose moiety. Furthermore, the chain extension from 2-oxoadipate to 2-oxosuberate is followed by coenzyme B biosynthesis in methonogenic archaea.

[Reactions]
  N-Acetylornithine => L-Ornithine. N-Acetylornithine + H2O <=> Acetate + L-Ornithine (R00669, EC 3.5.1.16). Catalysed by acetylornithine deacetylase: OCC_04043.
  L-Aspartate => 4-Phospho-L-aspartate. ATP + L-Aspartate <=> ADP + 4-Phospho-L-aspartate (R00480, EC 2.7.2.4). Catalysed by aspartate kinase: OCC_03437.
  4-Phospho-L-aspartate => L-Aspartate 4-semialdehyde. L-Aspartate 4-semialdehyde + Orthophosphate + NADP+ <=> 4-Phospho-L-aspartate + NADPH + H+ (R02291, EC 1.2.1.11). Catalysed by aspartate-semialdehyde dehydrogenase: OCC_03452.
  2-Oxoglutarate <=> L-Glutamate. L-Alanine + 2-Oxoglutarate <=> Pyruvate + L-Glutamate (R00258, EC 2.6.1.2). Catalysed by alanine-synthesizing transaminase: OCC_03788.
  Links 2-Oxoglutarate + L-Phenylalanine and L-Glutamate + Phenylpyruvate. L-Phenylalanine + 2-Oxoglutarate <=> Phenylpyruvate + L-Glutamate (R00694, EC 2.6.1.1). Catalysed by aspartate aminotransferase: OCC_05516, OCC_08839.
  Links 2-Oxoglutarate + L-Tyrosine and L-Glutamate + 3-(4-Hydroxyphenyl)pyruvate. L-Tyrosine + 2-Oxoglutarate <=> 3-(4-Hydroxyphenyl)pyruvate + L-Glutamate (R00734, EC 2.6.1.1). Catalysed by aspartate aminotransferase: OCC_05516, OCC_08839.
  2-Oxoglutarate => Succinyl-CoA. 2 Reduced ferredoxin + Succinyl-CoA + CO2 + 2 H+ <=> 2 Oxidized ferredoxin + 2-Oxoglutarate + CoA (R01197, EC 1.2.7.11, 1.2.7.3). Catalysed by 2-oxoglutarate/2-oxoacid ferredoxin oxidoreductase subunit alpha: OCC_04113, OCC_04128, OCC_12381; 2-oxoglutarate/2-oxoacid ferredoxin oxidoreductase subunit beta: OCC_04108, OCC_04123, OCC_12386; 2-oxoglutarate ferredoxin oxidoreductase subunit delta: OCC_04133; 2-oxoglutarate ferredoxin oxidoreductase subunit gamma: OCC_04103, OCC_04118.
  2-Oxoadipate <=> L-2-Aminoadipate. L-2-Aminoadipate + 2-Oxoglutarate <=> 2-Oxoadipate + L-Glutamate (R01939, EC 2.6.1.39). Catalysed by 2-aminoadipate transaminase: OCC_02240, OCC_04335.
  Pyruvate => Acetyl-CoA. 2 Reduced ferredoxin + Acetyl-CoA + CO2 + 2 H+ <=> 2 Oxidized ferredoxin + Pyruvate + CoA (R01196, EC 1.2.7.1, 1.2.7.11). Catalysed by pyruvate ferredoxin oxidoreductase alpha subunit: porA (OCC_07476); pyruvate ferredoxin oxidoreductase beta subunit: OCC_07471; pyruvate ferredoxin oxidoreductase delta subunit: porD (OCC_07481); 2-oxoglutarate/2-oxoacid ferredoxin oxidoreductase subunit alpha: OCC_04113, OCC_04128, OCC_12381; 2-oxoglutarate/2-oxoacid ferredoxin oxidoreductase subunit beta: OCC_04108, OCC_04123, OCC_12386; 2-oxoisovalerate/pyruvate ferredoxin oxidoreductase gamma subunit: OCC_07501.
  3-Methyl-2-oxobutanoic acid => 2-Methylpropanoyl-CoA. 3-Methyl-2-oxobutanoic acid + CoA + 2 Oxidized ferredoxin <=> 2-Methylpropanoyl-CoA + CO2 + 2 Reduced ferredoxin + H+ (R07160, EC 1.2.7.7). Catalysed by 2-oxoisovalerate ferredoxin oxidoreductase alpha subunit: porA (OCC_07491); 2-oxoisovalerate ferredoxin oxidoreductase beta subunit: OCC_07486; 2-oxoisovalerate ferredoxin oxidoreductase delta subunit: vorD (OCC_07496); 2-oxoisovalerate/pyruvate ferredoxin oxidoreductase gamma subunit: OCC_07501.
  2-Oxobutanoate => Propanoyl-CoA. 2 Oxidized ferredoxin + 2-Oxobutanoate + CoA <=> 2 Reduced ferredoxin + Propanoyl-CoA + CO2 + 2 H+ (R01199, EC 1.2.7.1). Catalysed by pyruvate ferredoxin oxidoreductase alpha subunit: porA; pyruvate ferredoxin oxidoreductase beta subunit: OCC_07471; pyruvate ferredoxin oxidoreductase delta subunit: porD; 2-oxoisovalerate/pyruvate ferredoxin oxidoreductase gamma subunit: OCC_07501.
  (S)-3-Methyl-2-oxopentanoic acid => (S)-2-Methylbutanoyl-CoA. (S)-3-Methyl-2-oxopentanoic acid + CoA + 2 Oxidized ferredoxin <=> (S)-2-Methylbutanoyl-CoA + CO2 + 2 Reduced ferredoxin + H+ (R08567, EC 1.2.7.7). Catalysed by 2-oxoisovalerate ferredoxin oxidoreductase alpha subunit: porA; 2-oxoisovalerate ferredoxin oxidoreductase beta subunit: OCC_07486; 2-oxoisovalerate ferredoxin oxidoreductase delta subunit: vorD; 2-oxoisovalerate/pyruvate ferredoxin oxidoreductase gamma subunit: OCC_07501.
  Oxaloacetate <=> L-Aspartate. L-Aspartate + 2-Oxoglutarate <=> Oxaloacetate + L-Glutamate (R00355, EC 2.6.1.1). Catalysed by aspartate aminotransferase: OCC_05516, OCC_08839.
  4-Methyl-2-oxopentanoate => 3-Methylbutanoyl-CoA. 4-Methyl-2-oxopentanoate + CoA + 2 Oxidized ferredoxin <=> 3-Methylbutanoyl-CoA + CO2 + 2 Reduced ferredoxin + H+ (R08566, EC 1.2.7.7). Catalysed by 2-oxoisovalerate ferredoxin oxidoreductase alpha subunit: porA; 2-oxoisovalerate ferredoxin oxidoreductase beta subunit: OCC_07486; 2-oxoisovalerate ferredoxin oxidoreductase delta subunit: vorD; 2-oxoisovalerate/pyruvate ferredoxin oxidoreductase gamma subunit: OCC_07501.
  L-Alanine <=> Pyruvate. L-Alanine + Glyoxylate <=> Pyruvate + Glycine (R00369, EC 2.6.1.-). Catalysed by 2-aminoadipate transaminase: OCC_02240, OCC_04335; glyoxylate aminotransferase: OCC_03788.

[Modules complete in this genome]
  Pyruvate oxidation, pyruvate => acetyl-CoA (M00307)

[Related pathways]
  Citrate cycle (TCA cycle); Arginine biosynthesis; Alanine, aspartate and glutamate metabolism; Glycine, serine and threonine metabolism; Cysteine and methionine metabolism; Valine, leucine and isoleucine biosynthesis; Lysine biosynthesis; Pyruvate metabolism; Propanoate metabolism; Methane metabolism
